Vitamin B6 metabolism in Cutibacterium acnes KPA171202
Subsystem of KBase model GCF_000008345.1, a genome-scale metabolic model of Cutibacterium acnes KPA171202. It holds 8 reactions and 7 genes.
The model file names no subsystems; reactions are grouped by the subsystem or pathway that their identifiers have in BiGG, VMH, KEGG or MetaCyc, so a group may be only a fragment of its pathway.

- H2O + NAD + D-Erythrose4-phosphate → NADH + 2 H+ + 4-Phosphoerythronate in the cytosol. D-erythrose 4-phosphate:NAD+ oxidoreductase (EC 1.2.1.72), encoded by PPA_RS04160. KEGG R01825.
- NAD + 4-(Phosphonooxy)-threonine ⇌ NADH + H+ + 2-Amino-3-oxo-4-phosphonooxybutyrate in the cytosol. NAD-dependent threonine 4-phosphate dehydrogenase (EC 1.1.1.262), encoded by PPA_RS01530. KEGG R05681.
- ATP + Pyridoxal ⇌ ADP + Pyridoxal phosphate + H+ in the cytosol. ATP:pyridoxal 5'-phosphotransferase (EC 2.7.1.35), encoded by PPA_RS06180. KEGG R00174.
- H2O + 4-(Phosphonooxy)-threonine → Phosphate + 4-Hydroxy-L-threonine in the cytosol. O-Phospho-4-hydroxy-L-threonine phospho-lyase (adding water) (EC 4.2.3.1), encoded by PPA_RS06335. KEGG R05086.
- ATP + Pyridoxol ⇌ ADP + H+ + Pyridoxine phosphate in the cytosol. ATP:pyridoxine 5'-phosphotransferase (EC 2.7.1.-, 2.7.1.35), encoded by PPA_RS06180. KEGG R01909.
- ATP + PM ⇌ ADP + H+ + Pyridoxamine phosphate in the cytosol. ATP:pyridoxal 5'-phosphotransferase (EC 2.7.1.35), encoded by PPA_RS06180. KEGG R02493.
- L-Glutamine + Glyceraldehyde3-phosphate + D-Ribulose5-phosphate → 3 H2O + Phosphate + Pyridoxal phosphate + L-Glutamate + H+ in the cytosol. Pyridoxal 5-phosphate synthase, encoded by PPA_RS04880 or PPA_RS04875.
- 2-Oxoglutarate + 4-(Phosphonooxy)-threonine ⇌ L-Glutamate + 2-Oxo-3-hydroxy-4-phosphobutanoate in the cytosol. O-Phospho-4-hydroxy-L-threonine:2-oxoglutarate aminotransferase (EC 2.6.1.52), encoded by PPA_RS02455. KEGG R05085.

Genes: PPA_RS04160, PPA_RS01530, PPA_RS06180, PPA_RS06335, PPA_RS04880, PPA_RS04875, PPA_RS02455